One subsystem of Path2Models BMID000000142286, a genome-scale metabolic model of Chlamydia trachomatis serovar E (strain E/150): 15 reactions and 20 genes.
The model assigns no subsystems; reactions are grouped by the KEGG pathway of their KEGG reaction, so a group may be only a fragment of its pathway. Arrows are two-way because the pipeline did not curate directions.

- D-fructofuranose 1,6-bisphosphate(4-) <-> D-glyceraldehyde 3-phosphate + glycerone phosphate in the intracellular. D-fructose-1,6-bisphosphate D-glyceraldehyde-3-phosphate-lyase (glycerone-phosphate-forming) (EC 4.1.2.13), encoded by E150_01115 or MetaCyc_GJU4_226_MONOMER.
- sedoheptulose 7-phosphate(2-) + D-glyceraldehyde 3-phosphate <-> D-xylulose 5-phosphate(2-) + D-ribose 5-phosphate in the intracellular. Sedoheptulose-7-phosphate:D-glyceraldehyde-3-phosphate glycolaldehyde transferase (EC 2.2.1.1), encoded by E150_04000 or MetaCyc_GJU4_798_MONOMER.
- D-ribulose 5-phosphate(2-) <-> D-ribose 5-phosphate in the intracellular. D-ribose-5-phosphate aldose-ketose-isomerase (EC 5.3.1.20, 5.3.1.6), encoded by E150_01105 or MetaCyc_GJU4_224_MONOMER.
- D-xylulose 5-phosphate(2-) <-> D-ribulose 5-phosphate(2-) in the intracellular. D-Ribulose-5-phosphate 3-epimerase (EC 5.1.3.1), encoded by E150_00640 or MetaCyc_GJU4_125_MONOMER.
- CO(2) + D-ribulose 5-phosphate(2-) + NADPH <-> 6-phosphonatooxy-D-gluconate + NADP(+) in the intracellular. 6-phospho-D-gluconate:NADP+ 2-oxidoreductase (decarboxylating) (EC 1.1.1.-, 1.1.1.44), encoded by E150_00340 or MetaCyc_GJU4_67_MONOMER.
- H2O + 6-O-phosphono-D-glucono-1,5-lactone <-> H(+) + 6-phosphonatooxy-D-gluconate in the intracellular. 6-Phospho-D-glucono-1,5-lactone lactonohydrolase (EC 3.1.1.31), encoded by E150_00970 or MetaCyc_GJU4_195_MONOMER.
- H(+) + 6-O-phosphono-D-glucono-1,5-lactone + NADPH <-> NADP(+) + beta-D-glucose 6-phosphate(2-) in the intracellular. D-glucose-6-phosphate:NADP+ 1-oxidoreductase (EC 1.1.1.49), encoded by E150_00965 or MetaCyc_GJU4_194_MONOMER.
- alpha-D-glucose 6-phosphate(2-) <-> beta-D-glucose 6-phosphate(2-) in the intracellular. alpha-D-Glucose 6-phosphate ketol-isomerase (EC 5.1.3.15, 5.3.1.9), encoded by E150_01985.
- H2O + NADP(+) + D-glyceraldehyde 3-phosphate <-> 2 H(+) + 3-phospho-D-glycerate + NADPH in the intracellular. D-glyceraldehyde 3-phosphate:NADP+ oxidoreductase (EC 1.2.1.9), encoded by MetaCyc_GJU4_536_MONOMER.
- D-xylulose 5-phosphate(2-) + D-erythrose 4-phosphate(2-) <-> D-glyceraldehyde 3-phosphate + beta-D-fructofuranose 6-phosphate(2-) in the intracellular. D-Fructose 6-phosphate:D-glyceraldehyde-3-phosphate glycolaldehyde transferase (EC 2.2.1.1), encoded by E150_04000 or MetaCyc_GJU4_798_MONOMER.
- D-erythrose 4-phosphate(2-) + beta-D-fructofuranose 6-phosphate(2-) <-> sedoheptulose 7-phosphate(2-) + D-glyceraldehyde 3-phosphate in the intracellular. sedoheptulose-7-phosphate:D-glyceraldehyde-3-phosphate glyceronetransferase (EC 2.2.1.2), encoded by E150_01620 or MetaCyc_GJU4_327_MONOMER.
- H(+) + D-fructofuranose 1,6-bisphosphate(4-) + ADP <-> ATP + beta-D-fructofuranose 6-phosphate(2-) in the intracellular. ATP:D-fructose-6-phosphate 1-phosphotransferase (EC 2.7.1.11), encoded by E150_01065.
- beta-D-fructofuranose 6-phosphate(2-) <-> alpha-D-glucose 6-phosphate(2-) in the intracellular. alpha-D-Glucose 6-phosphate ketol-isomerase (EC 5.3.1.9), encoded by E150_01985 or MetaCyc_GJU4_399_MONOMER.
- H2O + D-fructofuranose 1,6-bisphosphate(4-) <-> beta-D-fructofuranose 6-phosphate(2-) + phosphate in the intracellular. D-Fructose-1,6-bisphosphate 1-phosphohydrolase (EC 3.1.3.11), encoded by E150_01065.
- H(+) + AMP + D-fructofuranose 1,6-bisphosphate(4-) <-> ADP + beta-D-fructofuranose 6-phosphate(2-) in the intracellular. ADP:D-fructose-6-phosphate 1-phosphotransferase (EC 2.7.1.146), encoded by E150_01065.

Genes: E150_01115, MetaCyc_GJU4_226_MONOMER, E150_01065, E150_01985, MetaCyc_GJU4_399_MONOMER, E150_04000, MetaCyc_GJU4_798_MONOMER, E150_01105, MetaCyc_GJU4_224_MONOMER, E150_00640, MetaCyc_GJU4_125_MONOMER, E150_00340, MetaCyc_GJU4_67_MONOMER, E150_00970, MetaCyc_GJU4_195_MONOMER, E150_00965, MetaCyc_GJU4_194_MONOMER, E150_01620, MetaCyc_GJU4_327_MONOMER, MetaCyc_GJU4_536_MONOMER

Subsystem: Pentose phosphate pathway